One subsystem of Listeria_monocytogenes_SLCC_2378 (opencobra/cobratoolbox), a genome-scale metabolic model of Listeria monocytogenes: 164 reactions and 19 genes.

1. 14-methyl-hexa-decanoyl-ACP[acyl-carrier-protein] transferase
   14-methyl-hexa-decanoyl-ACP + CoA <-> acyl carrier protein + fa12coa,Anteiso-C17:0 CoA Anteisoheptadecanoyl-CoA  (cytosol)
   Genes: 879088.6.peg.1833

2. 2-methylbutanoyl-CoA[acyl-carrier-protein] transferase
   2-methylbutanoyl-CoA(4-) + acyl carrier protein <-> 2-methylbutanoyl-ACP,2-methylbutyryl-ACP + CoA  (cytosol)
   Genes: 879088.6.peg.1833

3. 12-methyl-tetra-decanoyl-ACP[acyl-carrier-protein] transferase
   12-methyl-tetra-decanoyl-ACP + CoA <-> acyl carrier protein + fa4coa,Anteiso-C15:0 CoA Anteisopentadecanoyl-CoA  (cytosol)
   Genes: 879088.6.peg.1833

4. 2-methylpropionyl-CoA[acyl-carrier-protein] transferase
   acyl carrier protein + isobutyryl-CoA(4-) <-> 2-methylpropionyl-ACP,isobutyryl-ACP + CoA  (cytosol)
   Genes: 879088.6.peg.1833

5. 14-methyl-pentadecanoyl-ACP[acyl-carrier-protein] transferase
   14-methyl-pentadecanoyl-ACP + CoA <-> acyl carrier protein + fa6coa,Iso-C16:0 CoA Isohexadecanoyl-CoA  (cytosol)
   Genes: 879088.6.peg.1833

6. 15-methyl-hexa-decanoyl-ACP[acyl-carrier-protein] transferase
   15-methyl-hexa-decanoyl-ACP + CoA <-> acyl carrier protein + fa11coa, Iso-C17:0 CoA Isoheptadecanoyl-CoA  (cytosol)
   Genes: 879088.6.peg.1833

7. 13-methyl-tetra-decanoyl-ACP[acyl-carrier-protein] transferase
   13-methyl-tetra-decanoyl-ACP + CoA <-> acyl carrier protein + fa3coa,Iso-C15:0 CoA Isopentadecanoyl-CoA  (cytosol)
   Genes: 879088.6.peg.1833

8. 12-methyl-tridecanoyl-ACP[acyl-carrier-protein] transferase
   12-methyl-tridecanoyl-ACP + CoA <-> acyl carrier protein + fa1coa,Iso-C14:0 CoA Isotetradecanoyl-CoA  (cytosol)
   Genes: 879088.6.peg.1833

9. 3-methylbutanoyl-CoA[acyl-carrier-protein] transferase
   acyl carrier protein + Isovaleryl-CoA <-> 3-methylbutanoyl-ACP,isovaleryl-ACP + CoA  (cytosol)
   Genes: 879088.6.peg.1833

10. hexadecanoyl-ACP[acyl-carrier-protein] transferase
   CoA + Palmitoyl-ACP (n-C16:0ACP) <-> acyl carrier protein + Palmitoyl-CoA (n-C16:0CoA)  (cytosol)
   Genes: 879088.6.peg.1833

11. stearyl-ACP[acyl-carrier-protein] transferase
   CoA + Octadecanoyl-ACP (n-C18:0ACP) <-> acyl carrier protein + Stearoyl-CoA (n-C18:0CoA)  (cytosol)
   Genes: 879088.6.peg.1833

12. tetradecanoyl-ACP[acyl-carrier-protein] transferase
   CoA + Myristoyl-ACP (n-C14:0ACP) <-> acyl carrier protein + Tetradecanoyl-CoA (n-C14:0CoA)  (cytosol)
   Genes: 879088.6.peg.1833

13. myristoyl-1-acylglycerol-3-phosphate O-acyltransferase
   1-tetradecanoyl-sn-glycerol 3-phosphate + Tetradecanoyl-CoA (n-C14:0CoA) -> CoA + 1,2-ditetradecanoyl-sn-glycerol 3-phosphate  (cytosol)
   Genes: 879088.6.peg.1668

14. CDP-diacylglycerol synthetase (n-C14:0), EC 2.7.7.41
   CTP + H+ + 1,2-ditetradecanoyl-sn-glycerol 3-phosphate -> CDP-1,2-ditetradecanoylglycerol + Diphosphate  (cytosol)
   Genes: 879088.6.peg.1336

15. Phosphatidylglycerol synthase (n-C14:0)
   CDP-1,2-ditetradecanoylglycerol + Glycerol 3-phosphate -> CMP + H+ + Phosphatidylglycerophosphate (ditetradecanoyl, n-C14:0)  (cytosol)
   Genes: 879088.6.peg.1417

16. Phosphatidylserine syntase (n-C14:0)
   CDP-1,2-ditetradecanoylglycerol + L-serine -> CMP + H+ + phosphatidylserine (ditetradecanoyl, n-C14:0)  (cytosol)

17. Phosphatidylserine decarboxylase (n-C14:0)
   H+ + phosphatidylserine (ditetradecanoyl, n-C14:0) -> CO2 + phosphatidylethanolamine (ditetradecanoyl, n-C14:0)  (cytosol)

18. stearoyl-1-acylglycerol-3-phosphate O-acyltransferase
   1-octadecanoyl-sn-glycerol 3-phosphate + Stearoyl-CoA (n-C18:0CoA) -> CoA + 1,2-dioctadecanoyl-sn-glycerol 3-phosphate  (cytosol)
   Genes: 879088.6.peg.1668

19. CDP-diacylglycerol synthetase (n-C18:0), EC 2.7.7.41
   CTP + H+ + 1,2-dioctadecanoyl-sn-glycerol 3-phosphate -> CDP-1,2-dioctadecanoylglycerol + Diphosphate  (cytosol)
   Genes: 879088.6.peg.1336

20. Phosphatidylglycerol synthase (n-C18:0), EC 2.7.8.5
   CDP-1,2-dioctadecanoylglycerol + Glycerol 3-phosphate -> CMP + H+ + Phosphatidylglycerophosphate (dioctadecanoyl, n-C18:0)  (cytosol)
   Genes: 879088.6.peg.1417

21. phosphatidylglycerol phosphate phosphatase (n-C18:0), EC 3.1.3.27
   H2O + Phosphatidylglycerophosphate (dioctadecanoyl, n-C18:0) -> Phosphatidylglycerol (dioctadecanoyl, n-C18:0) + phosphate  (cytosol)

22. stearoyl-cardiolipin synthase
   2 Phosphatidylglycerol (dioctadecanoyl, n-C18:0) <-> cardiolipin (tetraoctadecanoyl, n-C18:0) + Glycerol  (cytosol)
   Genes: 879088.6.peg.8 or 879088.6.peg.2511

23. myristoyl-cardiolipin synthase
   2 Phosphatidylglycerol (ditetradecanoyl, n-C14:0) <-> cardiolipin (tetratetradecanoyl, n-C14:0) + Glycerol  (cytosol)
   Genes: 879088.6.peg.8 or 879088.6.peg.2511

24. palmitoyl-cardiolipin synthase
   2 Phosphatidylglycerol (dihexadecanoyl, n-C16:0) <-> cardiolipin (tetrahexadecanoyl, n-C16:0) + Glycerol  (cytosol)
   Genes: 879088.6.peg.8 or 879088.6.peg.2511

25. anteisopentadecanoyl-cardiolipin synthase
   2 Phosphatidylglycerol (12-methyl-tetradecanoyl, anteiso-C15) <-> cardiolipin (12-methyl-tetradecanoyl, anteiso-C15) + Glycerol  (cytosol)
   Genes: 879088.6.peg.8 or 879088.6.peg.2511

26. anteisoheptadecanoyl-cardiolipin synthase
   2 Phosphatidylglycerol (14-methyl-hexadecanoyl, anteiso-C17) <-> cardiolipin (14-methyl-hexadecanoyl, anteiso-C17) + Glycerol  (cytosol)
   Genes: 879088.6.peg.8 or 879088.6.peg.2511

27. isotetradecanoyl-cardiolipin synthase
   2 Phosphatidylglycerol (12-methyltridecanoyl, iso-C14) <-> cardiolipin (12-methyl-tridecanoyl, iso-C14) + Glycerol  (cytosol)
   Genes: 879088.6.peg.8 or 879088.6.peg.2511

28. isopentadecanoyl-cardiolipin synthase
   2 Phosphatidylglycerol (13-methyltetradecanoyl, iso-C15) <-> cardiolipin (13-methyl-tetradecanoyl, iso-C15) + Glycerol  (cytosol)
   Genes: 879088.6.peg.8 or 879088.6.peg.2511

29. isohexadecanoyl-cardiolipin synthase
   2 Phosphatidylglycerol (14-methylpentadecanoyl, iso-C16) <-> cardiolipin (14-methyl-pentadecanoyl, iso-C16) + Glycerol  (cytosol)
   Genes: 879088.6.peg.8 or 879088.6.peg.2511

30. isoheptadecanoyl-cardiolipin synthase
   2 Phosphatidylglycerol (15-methyl-hexadecanoyl, iso-C17) <-> cardiolipin (15-methyl-hexadecanoyl, iso-C17) + Glycerol  (cytosol)
   Genes: 879088.6.peg.8 or 879088.6.peg.2511

31. Glycerol dehydrogenase, EC 1.1.1.6
   Glycerol + NAD+ -> glycerone + H+ + NADH  (cytosol)
   Genes: 879088.6.peg.1760

32. Glycerol Kinase, EC 2.7.1.30
   ATP + Glycerol -> ADP + Glycerol 3-phosphate + H+  (cytosol)
   Genes: 879088.6.peg.1560

33. glycerol-3-phosphate acyltransferase (C12:0), EC 2.3.1.15
   Dodecanoyl-ACP (n-C12:0ACP) + Glycerol 3-phosphate -> 1-acyl-sn-glycerol 3-phosphate(2-) + acyl carrier protein  (cytosol)
   Genes: 879088.6.peg.1304 and (879088.6.peg.1834 or 879088.6.peg.1835)

34. 1-tetradecanoyl-sn-glycerol 3-phosphate O-acyltransferase (n-C12:0), EC 2.3.1.51
   1-acyl-sn-glycerol 3-phosphate(2-) + Dodecanoyl-ACP (n-C12:0ACP) -> acyl carrier protein + 1,2-didodecanoyl-sn-glycerol 3-phosphate  (cytosol)
   Genes: 879088.6.peg.1668

35. CDP-diacylglycerol synthetase (n-C12:0), EC 2.7.7.41
   CTP + H+ + 1,2-didodecanoyl-sn-glycerol 3-phosphate -> CDP-1,2-didodecanoylglycerol + Diphosphate  (cytosol)
   Genes: 879088.6.peg.1336

36. Phosphatidylglycerol synthase (n-C12:0), EC 2.7.8.5
   CDP-1,2-didodecanoylglycerol + Glycerol 3-phosphate -> CMP + H+ + Phosphatidylglycerophosphate (didodecanoyl, n-C12:0)  (cytosol)
   Genes: 879088.6.peg.1417

37. Phosphatidylserine syntase (n-C12:0), EC 2.7.8.8
   CDP-1,2-didodecanoylglycerol + L-serine -> CMP + H+ + phosphatidylserine (didodecanoyl, n-C12:0)  (cytosol)

38. Phosphatidylserine decarboxylase (n-C12:0), EC 4.1.1.65
   H+ + phosphatidylserine (didodecanoyl, n-C12:0) -> CO2 + phosphatidylethanolamine (didodecanoyl, n-C12:0)  (cytosol)

39. Lysophospholipase L1 (2-acylglycerophosphotidate, n-C12:0)
   1-acyl-sn-glycerol 3-phosphate(2-) + H2O -> laurate + Glycerol 3-phosphate + H+  (cytosol)
   Genes: 879088.6.peg.1278

40. glycerol-3-phosphate acyltransferase (C14:0), EC 2.3.1.15
   Glycerol 3-phosphate + Myristoyl-ACP (n-C14:0ACP) -> 1-tetradecanoyl-sn-glycerol 3-phosphate + acyl carrier protein  (cytosol)
   Genes: 879088.6.peg.1304 and (879088.6.peg.1834 or 879088.6.peg.1835)

41. 1-tetradecanoyl-sn-glycerol 3-phosphate O-acyltransferase (n-C14:0), EC 2.3.1.51
   1-tetradecanoyl-sn-glycerol 3-phosphate + Myristoyl-ACP (n-C14:0ACP) -> acyl carrier protein + 1,2-ditetradecanoyl-sn-glycerol 3-phosphate  (cytosol)
   Genes: 879088.6.peg.1668

42. Lysophospholipase L1 (2-acylglycerophosphotidate, n-C14:0)
   1-tetradecanoyl-sn-glycerol 3-phosphate + H2O -> Glycerol 3-phosphate + H+ + tetradecanoate (n-C14:0)  (cytosol)
   Genes: 879088.6.peg.1278

43. glycerol-3-phosphate acyltransferase (C14:1), EC 2.3.1.15
   Glycerol 3-phosphate + cis-tetradec-7-enoyl-[acyl-carrier protein] (n-C14:1) -> 1-tetradec-7-enoyl-sn-glycerol 3-phosphate + acyl carrier protein  (cytosol)
   Genes: 879088.6.peg.1304 and (879088.6.peg.1834 or 879088.6.peg.1835)

44. 1-tetradec-7-enoyl-sn-glycerol 3-phosphate O-acyltransferase (n-C14:1), EC 2.3.1.51
   1-tetradec-7-enoyl-sn-glycerol 3-phosphate + cis-tetradec-7-enoyl-[acyl-carrier protein] (n-C14:1) -> acyl carrier protein + 1,2-ditetradec-7-enoyl-sn-glycerol 3-phosphate  (cytosol)
   Genes: 879088.6.peg.1668

45. CDP-diacylglycerol synthetase (n-C14:1), EC 2.7.7.41
   CTP + H+ + 1,2-ditetradec-7-enoyl-sn-glycerol 3-phosphate -> CDP-1,2-ditetradec-7-enoylglycerol + Diphosphate  (cytosol)
   Genes: 879088.6.peg.1336

46. Phosphatidylglycerol synthase (n-C14:1)
   CDP-1,2-ditetradec-7-enoylglycerol + Glycerol 3-phosphate -> CMP + H+ + Phosphatidylglycerophosphate (ditetradec-7-enoyl, n-C14:1)  (cytosol)
   Genes: 879088.6.peg.1417

47. Lysophospholipase L1 (2-acylglycerophosphotidate, n-C14:1)
   1-tetradec-7-enoyl-sn-glycerol 3-phosphate + H2O -> Glycerol 3-phosphate + H+ + tetradecenoate (n-C14:1)  (cytosol)
   Genes: 879088.6.peg.1278

48. glycerol-3-phosphate acyltransferase (C16:0), EC 2.3.1.15
   Glycerol 3-phosphate + Palmitoyl-ACP (n-C16:0ACP) -> 1-hexadecanoyl-sn-glycerol 3-phosphate + acyl carrier protein  (cytosol)
   Genes: 879088.6.peg.1304 and (879088.6.peg.1834 or 879088.6.peg.1835)

49. palmitoyl-1-acylglycerol-3-phosphate O-acyltransferase
   1-hexadecanoyl-sn-glycerol 3-phosphate + Palmitoyl-CoA (n-C16:0CoA) -> CoA + 1,2-dihexadecanoyl-sn-glycerol 3-phosphate  (cytosol)
   Genes: 879088.6.peg.1668

50. CDP-diacylglycerol synthetase (n-C16:0), EC 2.7.7.41
   CTP + H+ + 1,2-dihexadecanoyl-sn-glycerol 3-phosphate -> CDP-1,2-dihexadecanoylglycerol + Diphosphate  (cytosol)
   Genes: 879088.6.peg.1336

51. Phosphatidylglycerol synthase (n-C16:0), EC 2.7.8.5
   CDP-1,2-dihexadecanoylglycerol + Glycerol 3-phosphate -> CMP + H+ + Phosphatidylglycerophosphate (dihexadecanoyl, n-C16:0)  (cytosol)
   Genes: 879088.6.peg.1417

52. Phosphatidylserine syntase (n-C16:0), EC 2.7.8.8
   CDP-1,2-dihexadecanoylglycerol + L-serine -> CMP + H+ + phosphatidylserine (dihexadecanoyl, n-C16:0)  (cytosol)

53. Phosphatidylserine decarboxylase (n-C16:0), EC 4.1.1.65
   H+ + phosphatidylserine (dihexadecanoyl, n-C16:0) -> CO2 + phosphatidylethanolamine (dihexadecanoyl, n-C16:0)  (cytosol)

54. 1-hexadecanoyl-sn-glycerol 3-phosphate O-acyltransferase (n-C16:0), EC 2.3.1.51
   1-hexadecanoyl-sn-glycerol 3-phosphate + Palmitoyl-ACP (n-C16:0ACP) -> acyl carrier protein + 1,2-dihexadecanoyl-sn-glycerol 3-phosphate  (cytosol)
   Genes: 879088.6.peg.1668

55. Lysophospholipase L1 (2-acylglycerophosphotidate, n-C16:0)
   1-hexadecanoyl-sn-glycerol 3-phosphate + H2O -> Glycerol 3-phosphate + H+ + Hexadecanoate (n-C16:0)  (cytosol)
   Genes: 879088.6.peg.1278

56. glycerol-3-phosphate acyltransferase (C16:1), EC 2.3.1.15
   Glycerol 3-phosphate + cis-hexadec-9-enoyl-[acyl-carrier protein] (n-C16:1) -> 1-hexadec-9-enoyl-sn-glycerol 3-phosphate + acyl carrier protein  (cytosol)
   Genes: 879088.6.peg.1304 and (879088.6.peg.1834 or 879088.6.peg.1835)

57. 1-hexadec-7-enoyl-sn-glycerol 3-phosphate O-acyltransferase (n-C16:1), EC 2.3.1.51
   1-hexadec-9-enoyl-sn-glycerol 3-phosphate + cis-hexadec-9-enoyl-[acyl-carrier protein] (n-C16:1) -> acyl carrier protein + 1,2-dihexadec-9-enoyl-sn-glycerol 3-phosphate  (cytosol)
   Genes: 879088.6.peg.1668

58. CDP-diacylglycerol synthetase (n-C16:1), EC 2.7.7.41
   CTP + H+ + 1,2-dihexadec-9-enoyl-sn-glycerol 3-phosphate -> CDP-1,2-dihexadec-9-enoylglycerol + Diphosphate  (cytosol)
   Genes: 879088.6.peg.1336

59. Phosphatidylglycerol synthase (n-C16:1), EC 2.7.8.5
   CDP-1,2-dihexadec-9-enoylglycerol + Glycerol 3-phosphate -> CMP + H+ + Phosphatidylglycerophosphate (dihexadec-9-enoyl, n-C16:1)  (cytosol)
   Genes: 879088.6.peg.1417

60. Lysophospholipase L1 (2-acylglycerophosphotidate, n-C16:1)
   1-hexadec-9-enoyl-sn-glycerol 3-phosphate + H2O -> Glycerol 3-phosphate + H+ + Hexadecenoate (n-C16:1)  (cytosol)
   Genes: 879088.6.peg.1278

61. glycerol-3-phosphate acyltransferase (C18:0), EC 2.3.1.15
   Glycerol 3-phosphate + Octadecanoyl-ACP (n-C18:0ACP) -> 1-octadecanoyl-sn-glycerol 3-phosphate + acyl carrier protein  (cytosol)
   Genes: 879088.6.peg.1304 and (879088.6.peg.1834 or 879088.6.peg.1835)

62. 1-octadecanoyl-sn-glycerol 3-phosphate O-acyltransferase (n-C18:0), EC 2.3.1.51
   1-octadecanoyl-sn-glycerol 3-phosphate + Octadecanoyl-ACP (n-C18:0ACP) -> acyl carrier protein + 1,2-dioctadecanoyl-sn-glycerol 3-phosphate  (cytosol)
   Genes: 879088.6.peg.1668

63. Phosphatidate phosphatase (n-C18:0)
   H2O + 1,2-dioctadecanoyl-sn-glycerol 3-phosphate -> 1,2-Diacyl-sn-glycerol (dioctadecanoyl, n-C18:0) + phosphate  (cytosol)

64. diacylglycerol kinase (n-C18:0)
   1,2-Diacyl-sn-glycerol (dioctadecanoyl, n-C18:0) + ATP -> ADP + H+ + 1,2-dioctadecanoyl-sn-glycerol 3-phosphate  (cytosol)
   Genes: 879088.6.peg.1485

65. Lysophospholipase L1 (2-acylglycerophosphotidate, n-C18:0)
   1-octadecanoyl-sn-glycerol 3-phosphate + H2O -> Glycerol 3-phosphate + H+ + octadecanoate (n-C18:0)  (cytosol)
   Genes: 879088.6.peg.1278

66. glycerol-3-phosphate acyltransferase (C18:1), EC 2.3.1.15
   Glycerol 3-phosphate + cis-octadec-11-enoyl-[acyl-carrier protein] (n-C18:1) -> 1-octadec-11-enoyl-sn-glycerol 3-phosphate + acyl carrier protein  (cytosol)
   Genes: 879088.6.peg.1304 and (879088.6.peg.1834 or 879088.6.peg.1835)

67. 1-octadec-7-enoyl-sn-glycerol 3-phosphate O-acyltransferase (n-C18:1), EC 2.3.1.51
   1-octadec-11-enoyl-sn-glycerol 3-phosphate + cis-octadec-11-enoyl-[acyl-carrier protein] (n-C18:1) -> acyl carrier protein + 1,2-dioctadec-11-enoyl-sn-glycerol 3-phosphate  (cytosol)
   Genes: 879088.6.peg.1668

68. CDP-diacylglycerol synthetase (n-C18:1), EC 2.7.7.41
   CTP + H+ + 1,2-dioctadec-11-enoyl-sn-glycerol 3-phosphate -> CDP-1,2-dioctadec-11-enoylglycerol + Diphosphate  (cytosol)
   Genes: 879088.6.peg.1336

69. Phosphatidylglycerol synthase (n-C18:1), EC 2.7.8.5
   CDP-1,2-dioctadec-11-enoylglycerol + Glycerol 3-phosphate -> CMP + H+ + Phosphatidylglycerophosphate (dioctadec-11-enoyl, n-C18:1)  (cytosol)
   Genes: 879088.6.peg.1417

70. Lysophospholipase L1 (2-acylglycerophosphotidate, n-C18:1)
   1-octadec-11-enoyl-sn-glycerol 3-phosphate + H2O -> Glycerol 3-phosphate + H+ + octadecenoate (n-C18:1)  (cytosol)
   Genes: 879088.6.peg.1278

71. anteisopentadecanoyl-glycerol-3-phosphate O-acyltransferase
   fa4coa,Anteiso-C15:0 CoA Anteisopentadecanoyl-CoA + Glycerol 3-phosphate + H+ -> 1-anteisopentadecanoyl-sn-glycerol 3-phosphate (12-methyl-tetradecanoyl, anteiso-C15) + CoA  (cytosol)
   Genes: 879088.6.peg.1304 and (879088.6.peg.1834 or 879088.6.peg.1835)

72. anteisopentadecanoyl-1-acylglycerol-3-phosphate O-acyltransferase
   1-anteisopentadecanoyl-sn-glycerol 3-phosphate (12-methyl-tetradecanoyl, anteiso-C15) + fa4coa,Anteiso-C15:0 CoA Anteisopentadecanoyl-CoA -> CoA + H+ + 1,2-dianteisopentadecanoyl-sn-glycerol 3-phosphate (12-methyl-tetradecanoyl, anteiso-C15)  (cytosol)
   Genes: 879088.6.peg.1668

73. anteisopentadecanoyl-phosphatidate cytidylyltransferase
   CTP + H+ + 1,2-dianteisopentadecanoyl-sn-glycerol 3-phosphate (12-methyl-tetradecanoyl, anteiso-C15) -> CDP-1,2-dianteisopentadecanoylglycerol (12-methyl-tetradecanoyl, anteiso-C15) + Diphosphate  (cytosol)
   Genes: 879088.6.peg.1336

74. anteisopentadecanoyl-CDPdiacylglycerolsn-glycerol-3-phosphate 3-phosphatidyltransferase
   CDP-1,2-dianteisopentadecanoylglycerol (12-methyl-tetradecanoyl, anteiso-C15) + Glycerol 3-phosphate -> CMP + H+ + Phosphatidylglycerophosphate (12-methyl-tetradecanoyl, anteiso-C15)  (cytosol)
   Genes: 879088.6.peg.1417

75. anteisoheptadecanoyl-glycerol-3-phosphate O-acyltransferase
   fa12coa,Anteiso-C17:0 CoA Anteisoheptadecanoyl-CoA + Glycerol 3-phosphate -> 1-anteisoheptadecanoyl-sn-glycerol 3-phosphate (14-methyl-hexadecanoyl, anteiso-C17) + CoA  (cytosol)
   Genes: 879088.6.peg.1304 and (879088.6.peg.1834 or 879088.6.peg.1835)

76. anteisoheptadecanoyl-1-acylglycerol-3-phosphate O-acyltransferase
   1-anteisoheptadecanoyl-sn-glycerol 3-phosphate (14-methyl-hexadecanoyl, anteiso-C17) + fa12coa,Anteiso-C17:0 CoA Anteisoheptadecanoyl-CoA -> CoA + 1,2-dianteisoheptadecanoyl-sn-glycerol 3-phosphate (14-methyl-hexadecanoyl, anteiso-C17)  (cytosol)
   Genes: 879088.6.peg.1668

77. anteisoheptadecanoyl-phosphatidate cytidylyltransferase
   CTP + H+ + 1,2-dianteisoheptadecanoyl-sn-glycerol 3-phosphate (14-methyl-hexadecanoyl, anteiso-C17) -> CDP-1,2-dianteisoheptadecanoylglycerol (14-methyl-hexadecanoyl, anteiso-C17) + Diphosphate  (cytosol)
   Genes: 879088.6.peg.1336

78. anteisoheptadecanoyl-CDPdiacylglycerolsn-glycerol-3-phosphate 3-phosphatidyltransferase
   CDP-1,2-dianteisoheptadecanoylglycerol (14-methyl-hexadecanoyl, anteiso-C17) + Glycerol 3-phosphate -> CMP + H+ + Phosphatidylglycerophosphate (14-methyl-hexadecanoyl, anteiso-C17)  (cytosol)
   Genes: 879088.6.peg.1417

79. anteisoheptadecanoyl-Phosphatidylglycerophosphate phosphohydrolase
   H2O + Phosphatidylglycerophosphate (14-methyl-hexadecanoyl, anteiso-C17) -> Phosphatidylglycerol (14-methyl-hexadecanoyl, anteiso-C17) + phosphate  (cytosol)

80. anteisoheptadecanoyl-CDPdiacylglycerol-serine O-phosphatidyltransferase
   CDP-1,2-dianteisoheptadecanoylglycerol (14-methyl-hexadecanoyl, anteiso-C17) + L-serine -> CMP + H+ + Phosphatidylserine (14-methyl-hexadecanoyl, anteiso-C17)  (cytosol)

81. anteisoheptadecanoyl-phosphatidylserine decarboxylase
   H+ + Phosphatidylserine (14-methyl-hexadecanoyl, anteiso-C17) -> CO2 + Phosphatidylethanolamine (14-methyl-hexadecanoyl, anteiso-C17)  (cytosol)

82. anteisoheptadecanoyl-phosphatidic acid phosphatase
   H2O + 1,2-dianteisoheptadecanoyl-sn-glycerol 3-phosphate (14-methyl-hexadecanoyl, anteiso-C17) -> 1,2-Dianteisoheptadecanoyl-sn-glycerol + phosphate  (cytosol)

83. anteisoheptadecanoyl-UDP-glucosyltransferase (monoglucosyl)
   1,2-Dianteisoheptadecanoyl-sn-glycerol + UDPglucose <-> H+ + Monoglucosyl-1,2 dianteisoheptadecanoylglycerol + UDP  (cytosol)

84. anteisoheptadecanoyl-UDP-glucosyltransferase (diglucosyl)
   Monoglucosyl-1,2 dianteisoheptadecanoylglycerol + UDPglucose <-> Diglucosyl-1,2 dianteisoheptadecanoylglycerol + H+ + UDP  (cytosol)

85. anteisoheptadecanoyl-Diacylglycerol kinase
   1,2-Dianteisoheptadecanoyl-sn-glycerol + ATP -> ADP + H+ + 1,2-dianteisoheptadecanoyl-sn-glycerol 3-phosphate (14-methyl-hexadecanoyl, anteiso-C17)  (cytosol)
   Genes: 879088.6.peg.1485

86. isotetradecanoyl-glycerol-3-phosphate O-acyltransferase
   Glycerol 3-phosphate + H+ + fa1coa,Iso-C14:0 CoA Isotetradecanoyl-CoA -> 1-isotetradecanoyl-sn-glycerol 3-phosphate (12-methyl-tridecanoyl, iso-C14) + CoA  (cytosol)
   Genes: 879088.6.peg.1304 and (879088.6.peg.1834 or 879088.6.peg.1835)

87. isotetradecanoyl-1-acylglycerol-3-phosphate O-acyltransferase
   1-isotetradecanoyl-sn-glycerol 3-phosphate (12-methyl-tridecanoyl, iso-C14) + fa1coa,Iso-C14:0 CoA Isotetradecanoyl-CoA -> CoA + H+ + 1,2-diisotetradecanoyl-sn-glycerol 3-phosphate (12-methyl-tridecanoyl, iso-C14)  (cytosol)
   Genes: 879088.6.peg.1668

88. isotetradecanoyl-phosphatidate cytidylyltransferase
   CTP + H+ + 1,2-diisotetradecanoyl-sn-glycerol 3-phosphate (12-methyl-tridecanoyl, iso-C14) -> CDP-1,2-diisotetradecanoylglycerol (12-methyl-tridecanoyl, iso-C14) + Diphosphate  (cytosol)
   Genes: 879088.6.peg.1336

89. isotetradecanoyl-CDPdiacylglycerolsn-glycerol-3-phosphate 3-phosphatidyltransferase
   CDP-1,2-diisotetradecanoylglycerol (12-methyl-tridecanoyl, iso-C14) + Glycerol 3-phosphate -> CMP + H+ + Phosphatidylglycerophosphate (12-methyltridecanoyl, iso-C14)  (cytosol)
   Genes: 879088.6.peg.1417

90. isopentadecanoyl-glycerol-3-phosphate O-acyltransferase
   Glycerol 3-phosphate + H+ + fa3coa,Iso-C15:0 CoA Isopentadecanoyl-CoA -> 1-isopentadecanoyl-sn-glycerol 3-phosphate (13-methyl-tetradecanoyl, iso-C15) + CoA  (cytosol)
   Genes: 879088.6.peg.1304 and (879088.6.peg.1834 or 879088.6.peg.1835)

91. isopentadecanoyl-1-acylglycerol-3-phosphate O-acyltransferase
   1-isopentadecanoyl-sn-glycerol 3-phosphate (13-methyl-tetradecanoyl, iso-C15) + fa3coa,Iso-C15:0 CoA Isopentadecanoyl-CoA -> CoA + H+ + 1,2-diisopentadecanoyl-sn-glycerol 3-phosphate (13-methyl-tetradecanoyl, iso-C15)  (cytosol)
   Genes: 879088.6.peg.1668

92. isopentadecanoyl-phosphatidate cytidylyltransferase
   CTP + H+ + 1,2-diisopentadecanoyl-sn-glycerol 3-phosphate (13-methyl-tetradecanoyl, iso-C15) -> CDP-1,2-diisopentadecanoylglycerol (13-methyl-tetradecanoyl, iso-C15) + Diphosphate  (cytosol)
   Genes: 879088.6.peg.1336

93. isopentadecanoyl-CDPdiacylglycerolsn-glycerol-3-phosphate 3-phosphatidyltransferase
   CDP-1,2-diisopentadecanoylglycerol (13-methyl-tetradecanoyl, iso-C15) + Glycerol 3-phosphate -> CMP + H+ + Phosphatidylglycerophosphate (13-methyltetradecanoyl, iso-C15)  (cytosol)
   Genes: 879088.6.peg.1417

94. isohexadecanoyl-glycerol-3-phosphate O-acyltransferase
   Glycerol 3-phosphate + H+ + fa6coa,Iso-C16:0 CoA Isohexadecanoyl-CoA -> 1-isohexadecanoyl-sn-glycerol 3-phosphate (14-methyl-pentadecanoyl, iso-C16) + CoA  (cytosol)
   Genes: 879088.6.peg.1304 and (879088.6.peg.1834 or 879088.6.peg.1835)

95. isohexadecanoyl-1-acylglycerol-3-phosphate O-acyltransferase
   1-isohexadecanoyl-sn-glycerol 3-phosphate (14-methyl-pentadecanoyl, iso-C16) + fa6coa,Iso-C16:0 CoA Isohexadecanoyl-CoA -> CoA + H+ + 1,2-diisohexadecanoyl-sn-glycerol 3-phosphate (14-methyl-pentadecanoyl, iso-C16)  (cytosol)
   Genes: 879088.6.peg.1668

96. isohexadecanoyl-phosphatidate cytidylyltransferase
   CTP + H+ + 1,2-diisohexadecanoyl-sn-glycerol 3-phosphate (14-methyl-pentadecanoyl, iso-C16) -> CDP-1,2-diisohexadecanoylglycerol (14-methyl-pentadecanoyl, iso-C16) + Diphosphate  (cytosol)
   Genes: 879088.6.peg.1336

97. isohexadecanoyl-CDPdiacylglycerolsn-glycerol-3-phosphate 3-phosphatidyltransferase
   CDP-1,2-diisohexadecanoylglycerol (14-methyl-pentadecanoyl, iso-C16) + Glycerol 3-phosphate -> CMP + H+ + Phosphatidylglycerophosphate (14-methylpentadecanoyl, iso-C16)  (cytosol)
   Genes: 879088.6.peg.1417

98. isoheptadecanoyl-glycerol-3-phosphate O-acyltransferase
   Glycerol 3-phosphate + fa11coa, Iso-C17:0 CoA Isoheptadecanoyl-CoA -> 1-isoheptadecanoyl-sn-glycerol 3-phosphate (15-methyl-hexadecanoyl, iso-C17) + CoA  (cytosol)
   Genes: 879088.6.peg.1304 and (879088.6.peg.1834 or 879088.6.peg.1835)

99. isoheptadecanoyl-1-acylglycerol-3-phosphate O-acyltransferase
   1-isoheptadecanoyl-sn-glycerol 3-phosphate (15-methyl-hexadecanoyl, iso-C17) + fa11coa, Iso-C17:0 CoA Isoheptadecanoyl-CoA -> CoA + 1,2-diisoheptadecanoyl-sn-glycerol 3-phosphate (15-methyl-hexadecanoyl, iso-C17)  (cytosol)
   Genes: 879088.6.peg.1668

100. isoheptadecanoyl-phosphatidate cytidylyltransferase
   CTP + H+ + 1,2-diisoheptadecanoyl-sn-glycerol 3-phosphate (15-methyl-hexadecanoyl, iso-C17) -> CDP-1,2-diisoheptadecanoylglycerol (15-methyl-hexadecanoyl, iso-C17) + Diphosphate  (cytosol)
   Genes: 879088.6.peg.1336

101. isoheptadecanoyl-CDPdiacylglycerolsn-glycerol-3-phosphate 3-phosphatidyltransferase
   CDP-1,2-diisoheptadecanoylglycerol (15-methyl-hexadecanoyl, iso-C17) + Glycerol 3-phosphate -> CMP + H+ + Phosphatidylglycerophosphate (15-methyl-hexadecanoyl, iso-C17)  (cytosol)
   Genes: 879088.6.peg.1417

102. isoheptadecanoyl-Phosphatidylglycerophosphate phosphohydrolase
   H2O + Phosphatidylglycerophosphate (15-methyl-hexadecanoyl, iso-C17) -> Phosphatidylglycerol (15-methyl-hexadecanoyl, iso-C17) + phosphate  (cytosol)

103. isoheptadecanoyl-CDPdiacylglycerol-serine O-phosphatidyltransferase
   CDP-1,2-diisoheptadecanoylglycerol (15-methyl-hexadecanoyl, iso-C17) + L-serine -> CMP + H+ + Phosphatidylserine (15-methyl-hexadecanoyl, iso-C17)  (cytosol)

104. isoheptadecanoyl-phosphatidylserine decarboxylase
   H+ + Phosphatidylserine (15-methyl-hexadecanoyl, iso-C17) -> CO2 + Phosphatidylethanolamine (15-methyl-hexadecanoyl, iso-C17)  (cytosol)

105. isoheptadecanoyl-phosphatidic acid phosphatase
   H2O + 1,2-diisoheptadecanoyl-sn-glycerol 3-phosphate (15-methyl-hexadecanoyl, iso-C17) -> 1,2-Diisoheptadecanoyl-sn-glycerol + phosphate  (cytosol)

106. isoheptadecanoyl-Diacylglycerol kinase
   1,2-Diisoheptadecanoyl-sn-glycerol + ATP -> ADP + H+ + 1,2-diisoheptadecanoyl-sn-glycerol 3-phosphate (15-methyl-hexadecanoyl, iso-C17)  (cytosol)
   Genes: 879088.6.peg.1485

107. glycerol-3-phosphate cytidylyltransferase, EC 2.7.7.39
   CTP + Glycerol 3-phosphate + H+ -> CDPglycerol + Diphosphate  (cytosol)
   Genes: 879088.6.peg.1111

108. Glycerol-3-Phosphate Dehydrogenase (NAD), EC 1.1.1.8, 1.1.1.94
   Glycerol 3-phosphate + NAD+ <-> Dihydroxyacetone phosphate + H+ + NADH  (cytosol)
   Genes: 879088.6.peg.1961

109. glycerol-3-phosphate dehydrogenase (NADP), EC 1.1.1.94
   Glycerol 3-phosphate + NADP+ <-> Dihydroxyacetone phosphate + H+ + NADPH  (cytosol)
   Genes: 879088.6.peg.1961

110. glycerol 3 phosphate dehydrogenase FAD
   FAD + Glycerol 3-phosphate <-> Dihydroxyacetone phosphate + FADH2  (cytosol)
   Genes: 879088.6.peg.1313

111. glycerol-3-phosphate dehydrogenase (ubiquinone-8)
   Glycerol 3-phosphate + Ubiquinone-8 -> Dihydroxyacetone phosphate + Ubiquinol-8  (cytosol)
   Genes: 879088.6.peg.1313

112. glycerol-3-phosphate dehydrogenase (menaquinone-8)
   Glycerol 3-phosphate + Menaquinone 8 -> Dihydroxyacetone phosphate + Menaquinol 8  (cytosol)
   Genes: 879088.6.peg.1313

113. glycerol-3-phosphate dehydrogenase (demethylmenaquinone-8), EC 1.1.99.5
   2-Demethylmenaquinone 8 + Glycerol 3-phosphate -> 2-Demethylmenaquinol 8 + Dihydroxyacetone phosphate  (cytosol)
   Genes: 879088.6.peg.1313

114. Phosphatidylserine syntase (n-C18:0), EC 2.7.8.8
   CDP-1,2-dioctadecanoylglycerol + L-serine -> CMP + H+ + phosphatidylserine (dioctadecanoyl, n-C18:0)  (cytosol)

115. Phosphatidylserine decarboxylase (n-C18:0), EC 4.1.1.65
   H+ + phosphatidylserine (dioctadecanoyl, n-C18:0) -> CO2 + phosphatidylethanolamine (dioctadecanoyl, n-C18:0)  (cytosol)

116. apolipoprotein N acyl transferase
   Acetyl-CoA + H2O + 2,3,4,5-Tetrahydrodipicolinate <-> N Acetyl L 2 amino 6 oxopimelate + CoA  (cytosol)
   Genes: 879088.6.peg.1036

117. diacylglycerol kinase (n-C12:0)
   1,2-Diacyl-sn-glycerol (didodecanoyl, n-C12:0) + ATP -> ADP + H+ + 1,2-didodecanoyl-sn-glycerol 3-phosphate  (cytosol)
   Genes: 879088.6.peg.1485

118. diacylglycerol kinase (n-C14:0)
   1,2-Diacyl-sn-glycerol (ditetradecanoyl, n-C14:0) + ATP -> ADP + H+ + 1,2-ditetradecanoyl-sn-glycerol 3-phosphate  (cytosol)
   Genes: 879088.6.peg.1485

119. diacylglycerol kinase (n-C14:1)
   1,2-Diacyl-sn-glycerol (ditetradec-7-enoyl, n-C14:1) + ATP -> ADP + H+ + 1,2-ditetradec-7-enoyl-sn-glycerol 3-phosphate  (cytosol)
   Genes: 879088.6.peg.1485

120. diacylglycerol kinase (n-C16:0), EC 2.7.1.107
   1,2-Diacyl-sn-glycerol (dihexadecanoyl, n-C16:0) + ATP -> ADP + H+ + 1,2-dihexadecanoyl-sn-glycerol 3-phosphate  (cytosol)
   Genes: 879088.6.peg.1485

121. diacylglycerol kinase (n-C16:1)
   1,2-Diacyl-sn-glycerol (dihexadec-9-enoyl, n-C16:1) + ATP -> ADP + H+ + 1,2-dihexadec-9-enoyl-sn-glycerol 3-phosphate  (cytosol)
   Genes: 879088.6.peg.1485

122. diacylglycerol kinase (n-C18:1)
   1,2-Diacyl-sn-glycerol (dioctadec-11-enoyl, n-C18:1) + ATP -> ADP + H+ + 1,2-dioctadec-11-enoyl-sn-glycerol 3-phosphate  (cytosol)
   Genes: 879088.6.peg.1485

123. Glycerophosphodiester Phosphodiesterase (Glycerophosphocholine), EC 3.1.4.2, 3.1.4.46
   sn-Glycero-3-phosphocholine + H2O -> Choline + Glycerol 3-phosphate + H+  (cytosol)
   Genes: 879088.6.peg.646 or 879088.6.peg.1312

124. anteisopentadecanoyl-Diacylglycerol kinase
   1,2-Dianteisopentadecanoyl-sn-glycerol + ATP -> ADP + H+ + 1,2-dianteisopentadecanoyl-sn-glycerol 3-phosphate (12-methyl-tetradecanoyl, anteiso-C15)  (cytosol)
   Genes: 879088.6.peg.1485

125. isohexadecanoyl-Diacylglycerol kinase
   1,2-Diisohexadecanoyl-sn-glycerol + ATP -> ADP + H+ + 1,2-diisohexadecanoyl-sn-glycerol 3-phosphate (14-methyl-pentadecanoyl, iso-C16)  (cytosol)
   Genes: 879088.6.peg.1485

126. isopentadecanoyl-Diacylglycerol kinase
   1,2-Diisopentadecanoyl-sn-glycerol + ATP -> ADP + H+ + 1,2-diisopentadecanoyl-sn-glycerol 3-phosphate (13-methyl-tetradecanoyl, iso-C15)  (cytosol)
   Genes: 879088.6.peg.1485

127. isotetradecanoyl-Diacylglycerol kinase
   1,2-Diisotetradecanoyl-sn-glycerol + ATP -> ADP + H+ + 1,2-diisotetradecanoyl-sn-glycerol 3-phosphate (12-methyl-tridecanoyl, iso-C14)  (cytosol)
   Genes: 879088.6.peg.1485

128. Lysophospholipase L1 (2-acylglycerophosphoethanolamine, n-C12:0)
   1-Acyl-sn-glycero-3-phosphoethanolamine (n-C12:0) + H2O -> laurate + sn-Glycero-3-phosphoethanolamine + H+  (cytosol)
   Genes: 879088.6.peg.1278

129. Glycerophosphodiester phosphodiesterase (Glycerophosphoethanolamine), EC 3.1.4.2, 3.1.4.46
   sn-Glycero-3-phosphoethanolamine + H2O -> Ethanolamine + Glycerol 3-phosphate + H+  (cytosol)
   Genes: 879088.6.peg.646 or 879088.6.peg.1312

130. Lysophospholipase L1 (2-acylglycerophosphoethanolamine, n-C14:0)
   1-Acyl-sn-glycero-3-phosphoethanolamine (n-C14:0) + H2O -> sn-Glycero-3-phosphoethanolamine + H+ + tetradecanoate (n-C14:0)  (cytosol)
   Genes: 879088.6.peg.1278

131. Lysophospholipase L1 (2-acylglycerophosphoethanolamine, n-C14:1)
   1-Acyl-sn-glycero-3-phosphoethanolamine (n-C14:1) + H2O -> sn-Glycero-3-phosphoethanolamine + H+ + tetradecenoate (n-C14:1)  (cytosol)
   Genes: 879088.6.peg.1278

132. Lysophospholipase L1 (2-acylglycerophosphoethanolamine, n-C16:0)
   1-Acyl-sn-glycero-3-phosphoethanolamine (n-C16:0) + H2O -> sn-Glycero-3-phosphoethanolamine + H+ + Hexadecanoate (n-C16:0)  (cytosol)
   Genes: 879088.6.peg.1278

133. Lysophospholipase L1 (2-acylglycerophosphoethanolamine, n-C16:1)
   1-Acyl-sn-glycero-3-phosphoethanolamine (n-C16:1) + H2O -> sn-Glycero-3-phosphoethanolamine + H+ + Hexadecenoate (n-C16:1)  (cytosol)
   Genes: 879088.6.peg.1278

134. Lysophospholipase L1 (2-acylglycerophosphoethanolamine, n-C18:0)
   1-Acyl-sn-glycero-3-phosphoethanolamine (n-C18:0) + H2O -> sn-Glycero-3-phosphoethanolamine + H+ + octadecanoate (n-C18:0)  (cytosol)
   Genes: 879088.6.peg.1278

135. Lysophospholipase L1 (2-acylglycerophosphoethanolamine, n-C18:1)
   1-Acyl-sn-glycero-3-phosphoethanolamine (n-C18:1) + H2O -> sn-Glycero-3-phosphoethanolamine + H+ + octadecenoate (n-C18:1)  (cytosol)
   Genes: 879088.6.peg.1278

136. Lysophospholipase L1 (2-acylglycerophosphoglycerol, n-C12:0)
   1-Acyl-sn-glycero-3-phosphoglycerol (n-C12:0) + H2O -> laurate + Glycerophosphoglycerol + H+  (cytosol)
   Genes: 879088.6.peg.1278

137. Glycerophosphodiester phosphodiesterase (Glycerophosphoglycerol), EC 3.1.4.46
   Glycerophosphoglycerol + H2O -> Glycerol 3-phosphate + Glycerol + H+  (cytosol)
   Genes: 879088.6.peg.646 or 879088.6.peg.1312

138. Lysophospholipase L1 (2-acylglycerophosphoglycerol, n-C14:0)
   1-Acyl-sn-glycero-3-phosphoglycerol (n-C14:0) + H2O -> Glycerophosphoglycerol + H+ + tetradecanoate (n-C14:0)  (cytosol)
   Genes: 879088.6.peg.1278

139. Lysophospholipase L1 (2-acylglycerophosphoglycerol, n-C14:1)
   1-Acyl-sn-glycero-3-phosphoglycerol (n-C14:1) + H2O -> Glycerophosphoglycerol + H+ + tetradecenoate (n-C14:1)  (cytosol)
   Genes: 879088.6.peg.1278

140. Lysophospholipase L1 (2-acylglycerophosphoglycerol, n-C16:0)
   1-Acyl-sn-glycero-3-phosphoglycerol (n-C16:0) + H2O -> Glycerophosphoglycerol + H+ + Hexadecanoate (n-C16:0)  (cytosol)
   Genes: 879088.6.peg.1278

141. Lysophospholipase L1 (2-acylglycerophosphoglycerol, n-C16:1)
   1-Acyl-sn-glycero-3-phosphoglycerol (n-C16:1) + H2O -> Glycerophosphoglycerol + H+ + Hexadecenoate (n-C16:1)  (cytosol)
   Genes: 879088.6.peg.1278

142. Lysophospholipase L1 (2-acylglycerophosphoglycerol, n-C18:0)
   1-Acyl-sn-glycero-3-phosphoglycerol (n-C18:0) + H2O -> Glycerophosphoglycerol + H+ + octadecanoate (n-C18:0)  (cytosol)
   Genes: 879088.6.peg.1278

143. Lysophospholipase L1 (2-acylglycerophosphoglycerol, n-C18:1)
   1-Acyl-sn-glycero-3-phosphoglycerol (n-C18:1) + H2O -> Glycerophosphoglycerol + H+ + octadecenoate (n-C18:1)  (cytosol)
   Genes: 879088.6.peg.1278

144. Lysophospholipase L2 (2-acylglycerophosphotidate, n-C12:0), EC 3.1.1.5
   2-dodecanoyl-sn-glycerol 3-phosphate + H2O -> laurate + Glycerol 3-phosphate + 2 H+  (cytosol)
   Genes: 879088.6.peg.1278

145. Lysophospholipase L2 (2-acylglycerophosphotidate, n-C14:0), EC 3.1.1.5
   2-tetradecanoyl-sn-glycerol 3-phosphate + H2O -> Glycerol 3-phosphate + 2 H+ + tetradecanoate (n-C14:0)  (cytosol)
   Genes: 879088.6.peg.1278

146. Lysophospholipase L2 (2-acylglycerophosphotidate, n-C14:1), EC 3.1.1.5
   2-tetradec-7-enoyl-sn-glycerol 3-phosphate + H2O -> Glycerol 3-phosphate + 2 H+ + tetradecenoate (n-C14:1)  (cytosol)
   Genes: 879088.6.peg.1278

147. Lysophospholipase L2 (2-acylglycerophosphotidate, n-C16:0), EC 3.1.1.5
   2-hexadecanoyl-sn-glycerol 3-phosphate + H2O -> Glycerol 3-phosphate + 2 H+ + Hexadecanoate (n-C16:0)  (cytosol)
   Genes: 879088.6.peg.1278

148. Lysophospholipase L2 (2-acylglycerophosphotidate, n-C16:1)
   2-hexadec-9-enoyl-sn-glycerol 3-phosphate + H2O -> Glycerol 3-phosphate + 2 H+ + Hexadecenoate (n-C16:1)  (cytosol)
   Genes: 879088.6.peg.1278

149. Lysophospholipase L2 (2-acylglycerophosphotidate, n-C18:0), EC 3.1.1.5
   2-octadecanoyl-sn-glycerol 3-phosphate + H2O -> Glycerol 3-phosphate + 2 H+ + octadecanoate (n-C18:0)  (cytosol)
   Genes: 879088.6.peg.1278

150. Lysophospholipase L2 (2-acylglycerophosphotidate, n-C18:1)
   2-octadec-11-enoyl-sn-glycerol 3-phosphate + H2O -> Glycerol 3-phosphate + 2 H+ + octadecenoate (n-C18:1)  (cytosol)
   Genes: 879088.6.peg.1278

151. Lysophospholipase L2 (2-acylglycerophosphoethanolamine, n-C12:0)
   2-Acyl-sn-glycero-3-phosphoethanolamine (n-C12:0) + H2O -> laurate + sn-Glycero-3-phosphoethanolamine + H+  (cytosol)
   Genes: 879088.6.peg.1278

152. Lysophospholipase L2 (2-acylglycerophosphoethanolamine, n-C14:0)
   2-Acyl-sn-glycero-3-phosphoethanolamine (n-C14:0) + H2O -> sn-Glycero-3-phosphoethanolamine + H+ + tetradecanoate (n-C14:0)  (cytosol)
   Genes: 879088.6.peg.1278

153. Lysophospholipase L2 (2-acylglycerophosphoethanolamine, n-C14:1)
   2-Acyl-sn-glycero-3-phosphoethanolamine (n-C14:1) + H2O -> sn-Glycero-3-phosphoethanolamine + H+ + tetradecenoate (n-C14:1)  (cytosol)
   Genes: 879088.6.peg.1278

154. Lysophospholipase L2 (2-acylglycerophosphoethanolamine, n-C16:0), EC 3.1.1.5
   2-Acyl-sn-glycero-3-phosphoethanolamine (n-C16:0) + H2O -> sn-Glycero-3-phosphoethanolamine + H+ + Hexadecanoate (n-C16:0)  (cytosol)
   Genes: 879088.6.peg.1278

155. Lysophospholipase L2 (2-acylglycerophosphoethanolamine, n-C16:1)
   2-Acyl-sn-glycero-3-phosphoethanolamine (n-C16:1) + H2O -> sn-Glycero-3-phosphoethanolamine + H+ + Hexadecenoate (n-C16:1)  (cytosol)
   Genes: 879088.6.peg.1278

156. Lysophospholipase L2 (2-acylglycerophosphoethanolamine, n-C18:0), EC 3.1.1.5
   2-Acyl-sn-glycero-3-phosphoethanolamine (n-C18:0) + H2O -> sn-Glycero-3-phosphoethanolamine + H+ + octadecanoate (n-C18:0)  (cytosol)
   Genes: 879088.6.peg.1278

157. Lysophospholipase L2 (2-acylglycerophosphoethanolamine, n-C18:1)
   2-Acyl-sn-glycero-3-phosphoethanolamine (n-C18:1) + H2O -> sn-Glycero-3-phosphoethanolamine + H+ + octadecenoate (n-C18:1)  (cytosol)
   Genes: 879088.6.peg.1278

158. Lysophospholipase L2 (2-acylglycerophosphoglycerol, n-C12:0)
   2-Acyl-sn-glycero-3-phosphoglycerol (n-C12:0) + H2O -> laurate + Glycerophosphoglycerol + H+  (cytosol)
   Genes: 879088.6.peg.1278

159. Lysophospholipase L2 (2-acylglycerophosphoglycerol, n-C14:0)
   2-Acyl-sn-glycero-3-phosphoglycerol (n-C14:0) + H2O -> Glycerophosphoglycerol + H+ + tetradecanoate (n-C14:0)  (cytosol)
   Genes: 879088.6.peg.1278

160. Lysophospholipase L2 (2-acylglycerophosphoglycerol, n-C14:1)
   2-Acyl-sn-glycero-3-phosphoglycerol (n-C14:1) + H2O -> Glycerophosphoglycerol + H+ + tetradecenoate (n-C14:1)  (cytosol)
   Genes: 879088.6.peg.1278

161. Lysophospholipase L2 (2-acylglycerophosphoglycerol, n-C16:0)
   2-Acyl-sn-glycero-3-phosphoglycerol (n-C16:0) + H2O -> Glycerophosphoglycerol + H+ + Hexadecanoate (n-C16:0)  (cytosol)
   Genes: 879088.6.peg.1278

162. Lysophospholipase L2 (2-acylglycerophosphoglycerol, n-C16:1)
   2-Acyl-sn-glycero-3-phosphoglycerol (n-C16:1) + H2O -> Glycerophosphoglycerol + H+ + Hexadecenoate (n-C16:1)  (cytosol)
   Genes: 879088.6.peg.1278

163. Lysophospholipase L2 (2-acylglycerophosphoglycerol, n-C18:0)
   2-Acyl-sn-glycero-3-phosphoglycerol (n-C18:0) + H2O -> Glycerophosphoglycerol + H+ + octadecanoate (n-C18:0)  (cytosol)
   Genes: 879088.6.peg.1278

164. Lysophospholipase L2 (2-acylglycerophosphoglycerol, n-C18:1)
   2-Acyl-sn-glycero-3-phosphoglycerol (n-C18:1) + H2O -> Glycerophosphoglycerol + H+ + octadecenoate (n-C18:1)  (cytosol)
   Genes: 879088.6.peg.1278

Genes: 879088.6.peg.1833, 879088.6.peg.1668, 879088.6.peg.1036, 879088.6.peg.8, 879088.6.peg.2511, 879088.6.peg.1485, 879088.6.peg.1336, 879088.6.peg.1304, 879088.6.peg.1834, 879088.6.peg.1835, 879088.6.peg.1111, 879088.6.peg.1961, 879088.6.peg.1313, 879088.6.peg.1760, 879088.6.peg.1560, 879088.6.peg.646, 879088.6.peg.1312, 879088.6.peg.1278, 879088.6.peg.1417

Subsystem: Glycerophospholipid metabolism